One subsystem of KBase model GCF_000695095.2, a genome-scale metabolic model of Gemmatimonas phototrophica: 7 reactions and 6 genes.
The model file names no subsystems; reactions are grouped by the subsystem or pathway that their identifiers have in BiGG, VMH, KEGG or MetaCyc, so a group may be only a fragment of its pathway.

1. pyridoxine 5'-phosphate synthase, EC 2.6.99.2
   1-deoxy-D-xylulose5-phosphate + 3-Amino-2-oxopropyl phosphate → 2 H2O + Phosphate + H+ + Pyridoxine phosphate  (cytosol)
   Genes: GEMMAAP_RS07215

2. Pyridoxine 5-phosphate:oxygen oxidoreductase (deaminating), EC 1.4.3.5
   O2 + Pyridoxine phosphate → Pyridoxal phosphate + H2O2  (cytosol)
   Genes: GEMMAAP_RS15040

3. D-erythrose 4-phosphate:NAD+ oxidoreductase, EC 1.2.1.72
   H2O + NAD + D-Erythrose4-phosphate → NADH + 2 H+ + 4-Phosphoerythronate  (cytosol)
   Genes: GEMMAAP_RS09200

4. Pyridoxamine-5'-phosphate:oxygen oxidoreductase (deaminating), EC 1.4.3.5
   H2O + O2 + Pyridoxamine phosphate → NH3 + Pyridoxal phosphate + H2O2  (cytosol)
   Genes: GEMMAAP_RS15040

5. NAD-dependent threonine 4-phosphate dehydrogenase, EC 1.1.1.262
   NAD + 4-(Phosphonooxy)-threonine ⇌ NADH + H+ + 2-Amino-3-oxo-4-phosphonooxybutyrate  (cytosol)
   Genes: GEMMAAP_RS11320

6. O-Phospho-4-hydroxy-L-threonine phospho-lyase (adding water), EC 4.2.3.1
   H2O + 4-(Phosphonooxy)-threonine → Phosphate + 4-Hydroxy-L-threonine  (cytosol)
   Genes: GEMMAAP_RS08810 and GEMMAAP_RS07615

7. Pyridoxal 5-phosphate synthase
   L-Glutamine + Glyceraldehyde3-phosphate + D-Ribulose5-phosphate → 3 H2O + Phosphate + Pyridoxal phosphate + L-Glutamate + H+  (cytosol)

Genes: GEMMAAP_RS07215, GEMMAAP_RS09200, GEMMAAP_RS15040, GEMMAAP_RS11320, GEMMAAP_RS08810, GEMMAAP_RS07615

Subsystem: Vitamin B6 metabolism